Fructose and mannose metabolism in Prevotella intermedia ATCC 25611 = DSM 20706
Subsystem of 1122984.13 (emmamglass/PATHGENN), a genome-scale metabolic model of Prevotella intermedia ATCC 25611 = DSM 20706. It holds 10 reactions and 15 genes.
The model file names no subsystems; reactions are grouped by the subsystem or pathway that their identifiers have in BiGG, VMH, KEGG or MetaCyc, so a group may be only a fragment of its pathway.
Identifiers like pit:PIN17_A1359 are KEGG genes, often of other species, which seem to stand in for this genome's matching genes.

1. D-Allose-6-Phosphate Aldose-Ketose-Isomerase (rxn08113_c), EC 5.3.1.-
   D-Allose 6-phosphate <=> Allulose 6-phosphate  (cytosol)
   Genes: pit:PIN17_A1359

2. D-Fructose 1-phosphate D-glyceraldehyde-3-phosphate-lyase (rxn38459_c), EC 4.1.2.13
   D-fructose-1-phosphate <=> D-Glyceraldehyde + Glycerone-phosphate  (cytosol)
   Genes: pit:PIN17_A1057

3. Mannose-1-Phosphate Guanylyltransferase (rxn33633_c), EC 2.7.7.13
   D-Mannose1-phosphate + GTP => PPi + GDP-mannose  (cytosol)
   Genes: pit:PIN17_A0702 or ful:C4N20_04100 or pet:PEIBARAKI_6548 or pit:PIN17_A1440

4. GDP-D-mannose 4,6-dehydratase (rxn38114_c), EC 4.2.1.47
   GDP-mannose => GDP-4-dehydro-D-rhamnose + H2O  (cytosol)
   Genes: pit:PIN17_A1441

5. GDP-L-fucose synthase (rxn32399_c), EC 1.1.1.271
   NADPH + H+ + GDP-4-dehydro-D-rhamnose <=> GDP-L-fucose + NADP  (cytosol)
   Genes: pit:PIN17_A1544

6. beta-D-Fructan fructohydrolase (rxn15088_c), EC 3.2.1.80
   Levan + H2O <=> D-Fructose  (cytosol)
   Genes: pit:PIN17_A0134

7. ATP:D-fructose 6-phosphotransferase (rxn32658_c), EC 2.7.1.1, 2.7.1.4
   ATP + D-Fructose <=> ADP + H+ + 6-O-phosphonato-beta-D-fructofuranose  (cytosol)
   Genes: pit:PIN17_A0136

8. Diphosphate:Beta-D-Fructose-6-Phosphate 1-Phosphotransferase (rxn15298_c), EC 2.7.1.90
   6-O-phosphonato-beta-D-fructofuranose + PPi <=> 1,6-di-O-phosphonato-beta-D-fructofuranose + Phosphate + H+  (cytosol)
   Genes: pit:PIN17_A1389

9. D-mannose-6-phosphate aldose-ketose-isomerase (rxn32684_c), EC 5.3.1.8
   D-mannose-6-phosphate <=> 6-O-phosphonato-beta-D-fructofuranose  (cytosol)
   Genes: pit:PIN17_A1239 or nab:B1sIIB91_02610

10. D-Mannose 6-phosphate 1,6-phosphomutase (rxn32754_c), EC 5.4.2.8
   D-Mannose1-phosphate <=> D-mannose-6-phosphate  (cytosol)
   Genes: lmf:LMOf2365_1901 or pit:PIN17_0458